495.31 (emmamglass/PATHGENN): Peptidoglycan biosynthesis
Organism: Neisseria elongata
6 reactions and 10 genes.
The model file names no subsystems; reactions are grouped by the subsystem or pathway that their identifiers have in BiGG, VMH, KEGG or MetaCyc, so a group may be only a fragment of its pathway.
The model names genes by KEGG entries, such as halk:CUU95_12670. These are probably homologs, not this organism's own genes.

1. Udp-N-Acetylmuramoyl-L-Alanyl-D-Glutamyl-L-Lysine:Alanyl-D-Alanine Ligase (Adp-Forming), EC 6.3.2.10
   UDP-N-acetylmuramoyl-L-alanyl-D-glutamyl-L-lysine + ATP + Ala-Ala ⇌ UDP-N-acetylmuramoyl-L-alanyl-D-glutamyl-L-lysyl-D-alanyl-D-alanine + ADP + Phosphate + H+  (cytosol)
   Genes: halk:CUU95_12670 or net:Neut_0908 or hmo:HM1_1592 or nel:NELON_02860

2. Undecaprenyl-diphosphate phosphohydrolase, EC 3.6.1.27
   Bactoprenyl diphosphate + H2O → Phosphate + 2 H+ + Undecaprenylphosphate  (cytosol)
   Genes: cut:CUTER_10445 or psed:DM292_00360 or nel:NELON_03690

3. Udpmurac(Oyl-L-Ala-D-Gamma-Glu-L-Lys-D-Ala-D-Ala):Undecaprenyl-Phosphate Phospho-N-Acetylmuramoyl-Pentapeptide-Transferase, EC 2.7.8.13
   UDPMurAc(oyl-L-Ala-D-gamma-Glu-L-Lys-D-Ala-D-Ala) + Undecaprenylphosphate ⇌ MurAc(oyl-L-Ala-D-gamma-Glu-L-Lys-D-Ala-D-Ala)-diphospho- undecaprenol + UMP  (cytosol)
   Genes: nel:NELON_02880

4. Udp-N-Acetylmuramoyl-L-Alanyl-Gamma-D-Glutamyl-Meso-2,6-Diaminopimeloyl-D-Alanyl-D-Alanine:Undecaprenyl-Phosphate Phospho-N-Acetylmuramoyl-Pentapeptide-Transferase, EC 2.7.8.13
   Undecaprenylphosphate + UDP-N-acetylmuramoyl-L-alanyl-D-glutamyl-6-carboxy-L-lysyl-D-alanyl- D-alanine ⇌ UMP + Undecaprenyl-diphospho-N-acetylmuramoyl-L-alanyl-D-glutamyl-meso-2-6-diaminopimeloyl-D-alanyl-D-alanine  (cytosol)
   Genes: nel:NELON_02880

5. Udp-N-Acetyl-D-Glucosamine:Undecaprenyl-Diphospho-N-Acetylmuramoyl-L-Alanyl-Gamma-D-Glutamyl-Meso-2,6-Diaminopimeloyl-D-Alanyl-D-Alanine 4-Beta-N-Acetylglucosaminlytransferase, EC 2.4.1.227
   Undecaprenyl-diphospho-N-acetylmuramoyl-L-alanyl-D-glutamyl-meso-2-6-diaminopimeloyl-D-alanyl-D-alanine + UDP-N-acetylglucosamine ⇌ Undecaprenyl-diphospho-N-acetylmuramoyl--N-acetylglucosamine-L-ala-D-glu-meso-2-6-diaminopimeloyl-D-ala-D-ala + UDP  (cytosol)
   Genes: nel:NELON_02900 or lxy:O159_16300

6. Udp-N-Acetyl-D-Glucosamine:N-Acetyl-Alpha-D-Muramyl(Oyl-L-Ala-Gamma-D-Glu-L-Lys-D-Ala-D-Ala)-Diphosphoundecaprenol 4-Beta-N-Acetylglucosaminlytransferase, EC 2.4.1.227
   MurAc(oyl-L-Ala-D-gamma-Glu-L-Lys-D-Ala-D-Ala)-diphospho- undecaprenol + UDP-N-acetylglucosamine ⇌ Undecaprenyl-diphospho-N-acetylmuramoyl-(N-acetylglucosamine)-L-alanyl-gamma-D-glutamyl-L-lysyl-D-alanyl-D-alanine + UDP  (cytosol)
   Genes: nel:NELON_02900 or lxy:O159_16300

Genes: halk:CUU95_12670, net:Neut_0908, hmo:HM1_1592, nel:NELON_02860, cut:CUTER_10445, psed:DM292_00360, nel:NELON_03690, nel:NELON_02900, lxy:O159_16300, nel:NELON_02880